Model Exported from COBRA Toolbox (emilpaulitz/PCM): MetaCyc:methylerythritol phosphate pathway II
Organism: an organism or community that the file does not name
15 reactions and 9 genes.

1. CDP-ME_kinase (CDPMEK_h), EC 2.7.1.148
   Adenosine 5-triphosphate + 4-Cytidine_5-diphospho-2-C-methyl-D-erythritol -> Adenosine 5-diphosphate + H+, proton + 2-Phospho-4-cytidine_5-diphospho-2-C-methyl-D-erythritol  (chloroplast)
   Genes: ATBla_1_2G26380

2. 1-deoxy-D-xylulose-5-phosphate_isomeroreductase (reversible) (DXPRI_h_REV), EC 1.1.1.267
   NADPH + H+, proton + 1-Deoxy-D-xylulose_5-phosphate -> NADP+ + 2-C-Methyl-D-erythritol_4-phosphate  (chloroplast)
   Genes: ATBla_1_5G61450

3. 1-deoxy-D-xylulose-5-phosphate_isomeroreductase (DXPRI_h), EC 1.1.1.267
   NADP+ + 2-C-Methyl-D-erythritol_4-phosphate -> NADPH + H+, proton + 1-Deoxy-D-xylulose_5-phosphate  (chloroplast)
   Genes: ATBla_1_5G61450

4. 1-deoxy-D-xylulose-5-phosphate_synthase (DXS_h_EXP_1), EC 2.2.1.7
   Pyruvate + H+, proton + Glyceraldehyde 3-phosphate -> 1-Deoxy-D-xylulose_5-phosphate + CO2, carbon dioxide  (chloroplast)
   Genes: ATBla_1_3G30770

5. 1-deoxy-D-xylulose-5-phosphate_synthase (DXS_h_EXP_2), EC 2.2.1.7
   Pyruvate + H+, proton + Glyceraldehyde 3-phosphate -> 1-Deoxy-D-xylulose_5-phosphate + CO2, carbon dioxide  (chloroplast)
   Genes: ATBla_1_4G22630

6. (E)-4-hydroxy-3-methylbut-2-enyl-diphosphate synthase (HMEPS_h), EC 1.17.7.1
   H+, proton + 2 Reduced ferredoxin + 2-C-Methyl-D-erythritol 2 4-cyclodiphosphate -> H2O, water + 2 Oxidized ferredoxin + [PR0101] 1-Hydroxy-2-methyl-2-butenyl_4-diphosphate  (chloroplast)

7. isopentenyl-diphosphate:ferredoxin oxidoreductase (R05884), EC 1.17.7.4
   2 H+, proton + 2 Reduced ferredoxin + [PR0101] 1-Hydroxy-2-methyl-2-butenyl_4-diphosphate -> H2O, water + [PR0101] Isopentenyl_diphosphate + 2 Oxidized ferredoxin  (chloroplast)
   Genes: ATBla_1_4G41320

8. isopentenyl-diphosphate Delta3-Delta2-isomerase (R01123_EXP_1), EC 5.3.3.2
   [PR0101] Isopentenyl_diphosphate -> Dimethylallyl_diphosphate  (chloroplast)
   Genes: ATBla_1_3G11860

9. isopentenyl-diphosphate Delta3-Delta2-isomerase (reversible) (R01123_REV_EXP_1), EC 5.3.3.2
   Dimethylallyl_diphosphate -> [PR0101] Isopentenyl_diphosphate  (chloroplast)
   Genes: ATBla_1_3G11860

10. isopentenyl-diphosphate Delta3-Delta2-isomerase (R01123_EXP_2), EC 5.3.3.2
   [PR0101] Isopentenyl_diphosphate -> Dimethylallyl_diphosphate  (chloroplast)
   Genes: ATBla_1_5G24240

11. isopentenyl-diphosphate Delta3-Delta2-isomerase (reversible) (R01123_REV_EXP_2), EC 5.3.3.2
   Dimethylallyl_diphosphate -> [PR0101] Isopentenyl_diphosphate  (chloroplast)
   Genes: ATBla_1_5G24240

12. dimethylallyl diphosphate:ferredoxin oxidoreductase (R08210), EC 1.17.7.4
   2 H+, proton + 2 Reduced ferredoxin + [PR0101] 1-Hydroxy-2-methyl-2-butenyl_4-diphosphate -> H2O, water + 2 Oxidized ferredoxin + Dimethylallyl_diphosphate  (chloroplast)
   Genes: ATBla_1_4G41320

13. 2-C-methyl-D-erythritol 4-phosphate cytidylyltransferase (MEPCT_h), EC 2.7.7.60
   H+, proton + 2-C-Methyl-D-erythritol_4-phosphate + Cytidine triphosphate -> Diphosphate, Pyrophosphate + 4-Cytidine_5-diphospho-2-C-methyl-D-erythritol  (chloroplast)
   Genes: ATBla_1_2G11340

14. 2-C-methyl-D-erythritol_4-phosphate_cytidylyltransferase (reversible) (MEPCT_h_REV), EC 2.7.7.60
   Diphosphate, Pyrophosphate + 4-Cytidine_5-diphospho-2-C-methyl-D-erythritol -> H+, proton + 2-C-Methyl-D-erythritol_4-phosphate + Cytidine triphosphate  (chloroplast)
   Genes: ATBla_1_2G11340

15. 2-Phospho-4-(cytidine 5'-diphospho)-2-C-methyl-D-erythritol CMP-lyase (cyclizing) (R05637), EC 4.6.1.12
   2-Phospho-4-cytidine_5-diphospho-2-C-methyl-D-erythritol -> 2-C-Methyl-D-erythritol 2 4-cyclodiphosphate + Cytidine 5-monophosphate  (chloroplast)
   Genes: ATBla_1_1G56700